One subsystem of AGORA2 Campylobacter coli 1948, a genome-scale metabolic model of Campylobacter coli 1948, version 2.01: 13 reactions and 12 genes.

1. Erythrose 4-phosphate dehydrogenase, EC 1.2.1.72
   D-Erythrose 4-phosphate + H2O + NAD+ <=> 4-Phospho-D-erythronate + 2 H+ + NADH  (cytosol)
   Genes: 887296.3.846.peg

2. Erythronate 4-phosphate (4per) dehydrogenase, EC 1.1.1.290
   4-Phospho-D-erythronate + NAD+ <=> H+ + NADH + 2-Oxo-3-hydroxy-4-phosphobutanoate  (cytosol)
   Genes: 887296.3.1448_4.peg

3. O-Phospho-4-hydroxy-L-threonine:2-oxoglutarate aminotransferase, EC 2.6.1.52
   L-glutamate + 2-Oxo-3-hydroxy-4-phosphobutanoate <=> 2-Oxoglutarate + O-Phospho-4-hydroxy-L-threonine  (cytosol)
   Genes: 887296.3.1369.peg

4. 4-Hydroxy-L-threonine synthase, EC 4.2.3.1
   H2O + O-Phospho-4-hydroxy-L-threonine => 4-Hydroxy-L-threonine + phosphate  (cytosol)
   Genes: CCO61_RS00380 or WP_002776726.1

5. NAD-dependent threonine 4-phosphate dehydrogenase, EC 1.1.1.262
   NAD+ + O-Phospho-4-hydroxy-L-threonine <=> 2-Amino-3-oxo-4-phosphonooxybutyrate + H+ + NADH  (cytosol)
   Genes: 887296.3.1019_6.peg

6. 4-hydroxythreonine-4-phosphate dehydrogenase, EC 1.1.1.262
   2-Amino-3-oxo-4-phosphonooxybutyrate + H+ => 3-Amino-2-oxopropyl phosphate + CO2  (cytosol)
   Genes: WP_002807146.1 or CCO61_RS03345

7. pyridoxine 5-phosphate synthase, EC 2.6.99.2
   3-Amino-2-oxopropyl phosphate + 1-deoxy-D-xylulose 5-phosphate => 2 H2O + H+ + Pyridoxine 5-phosphate + phosphate  (cytosol)
   Genes: 887296.3.1020.peg

8. pyridoxine 5-phosphate oxidase (anaerboic, EC 1.4.3.5
   NAD+ + Pyridoxine 5-phosphate => H+ + NADH + Pyridoxal 5-phosphate  (cytosol)

9. 4-(phosphonooxy)threonine:NAD oxidoreductase
   NAD+ + O-Phospho-4-hydroxy-L-threonine <=> 3-Amino-2-oxopropyl phosphate + CO2 + NADH  (cytosol)
   Genes: WP_002807146.1 or CCO61_RS03345

10. Pyridoxamine Kinase, EC 2.7.1.35
   ATP + Pyridoxamine => ADP + H+ + Pyridoxamine 5-phosphate  (cytosol)
   Genes: WP_002806289.1 or CCO61_RS02695

11. Pyridoxamine 5-Phosphate Oxidase, EC 1.4.3.5
   H2O + O2 + Pyridoxamine 5-phosphate => Hydrogen peroxide + Ammonium + Pyridoxal 5-phosphate  (cytosol)
   Genes: FOC43_RS05270 [WP_002778435.1]

12. Pyridoxal Kinase, EC 2.7.1.35
   ATP + Pyridoxal => ADP + H+ + Pyridoxal 5-phosphate  (cytosol)
   Genes: CCO61_RS02695 or WP_002806289.1

13. Pyridoxine Kinase, EC 2.7.1.35
   ATP + Pyridoxine => ADP + H+ + Pyridoxine 5-phosphate  (cytosol)
   Genes: WP_002806289.1 or CCO61_RS02695

Subsystem: Vitamin B6 metabolism